Transport, Outer Membrane Porin in Chryseobacterium antarcticum LMG 24720
Subsystem of EMBL GEMs Chryseobacterium antarcticum LMG 24720, a genome-scale metabolic model of Chryseobacterium antarcticum LMG 24720. It holds 71 reactions and 4 genes.
The model file names no subsystems; reactions are grouped by the subsystem or pathway that their identifiers have in BiGG, VMH, KEGG or MetaCyc, so a group may be only a fragment of its pathway.

1. LalaDgluMdap (tripeptide) transport via diffusion (extracellular to periplasm)
   L-alanine-D-glutamate-meso-2,6-diaminoheptanedioate [extracellular space] ⇌ L-alanine-D-glutamate-meso-2,6-diaminoheptanedioate [periplasm]

2. LalaDgluMdapDala (pentapeptide) transport via diffusion (extracellular to periplasm)
   L-alanine-D-glutamate-meso-2,6-diaminoheptanedioate-D-alanine [extracellular space] ⇌ L-alanine-D-glutamate-meso-2,6-diaminoheptanedioate-D-alanine [periplasm]

3. Acetate transport via diffusion (extracellular to periplasm)
   Acetate [extracellular space] ⇌ Acetate [periplasm]
   Genes: WP_034716019.1 or WP_034719017.1

4. Alpha-ketoglutarate transport via diffusion (extracellular to periplasm)
   2-Oxoglutarate [extracellular space] ⇌ 2-Oxoglutarate [periplasm]

5. GlcNAc-anhMurNAc transport via diffusion (extracellular to periplasm)
   N-Acetyl-D-glucosamine(anhydrous)N-Acetylmuramic acid [extracellular space] ⇌ N-Acetyl-D-glucosamine(anhydrous)N-Acetylmuramic acid [periplasm]

6. Arsenite transport via diffusion (extracellular to periplasm)
   Arsenite [extracellular space] ⇌ Arsenite [periplasm]

7. Butyrate transport via diffusion (extracellular to periplasm)
   Butyrate (n-C4:0) [extracellular space] ⇌ Butyrate (n-C4:0) [periplasm]
   Genes: WP_034716019.1 or WP_034719017.1

8. Calcium (Ca+2) transport via diffusion (extracellular to periplasm), EC 3.6.3.8
   Calcium [extracellular space] ⇌ Calcium [periplasm]
   Genes: WP_034716019.1 or WP_034719017.1

9. Cadmium (Cd+2) transport via diffusion (extracellular to periplasm)
   Cadmium [extracellular space] ⇌ Cadmium [periplasm]
   Genes: WP_034716019.1 or WP_034719017.1

10. L-Cysteinylglycine transport via diffusion (extracellular to periplasm)
   Cys-Gly [extracellular space] ⇌ Cys-Gly [periplasm]

11. Choline transport via diffusion (extracellular to periplasm)
   Choline [extracellular space] ⇌ Choline [periplasm]

12. Cellobiose transport transport via diffusion extracellular to periplasm
   Cellobiose [extracellular space] ⇌ Cellobiose [periplasm]
   Genes: WP_034719881.1

13. Cellobiose transport via permease
   Cellobiose [periplasm] → Cellobiose [cytosol]

14. Chloride (Cl-1) transport via diffusion (extracellular to periplasm)
   Chloride [extracellular space] ⇌ Chloride [periplasm]
   Genes: WP_034716019.1 or WP_034719017.1

15. CO2 transport via diffusion (extracellular to periplasm)
   CO2 [extracellular space] ⇌ CO2 [periplasm]
   Genes: WP_034716019.1 or WP_034719017.1

16. Cobalt (Co+2) transport via diffusion (extracellular to periplasm)
   Co2+ [extracellular space] ⇌ Co2+ [periplasm]
   Genes: WP_034716019.1 or WP_034719017.1

17. Copper (Cu+2) transport via diffusion (extracellular to periplasm)
   Cu2+ [extracellular space] ⇌ Cu2+ [periplasm]
   Genes: WP_034716019.1 or WP_034719017.1

18. Copper (Cu+1) transport via diffusion (extracellular to periplasm)
   Cu+ [extracellular space] ⇌ Cu+ [periplasm]
   Genes: WP_034716019.1 or WP_034719017.1

19. L-cysteine transport via diffusion (extracellular to periplasm)
   L-Cysteine [extracellular space] ⇌ L-Cysteine [periplasm]

20. D-Alanine transport via diffusion (extracellular to periplasm)
   D-Alanine [extracellular space] ⇌ D-Alanine [periplasm]

21. D-arabinose transport via diffusion (extracellular to periplasm)
   D Arabinose [extracellular space] ⇌ D Arabinose [periplasm]
   Genes: WP_034719881.1

22. Deoxyguanosine transport via diffusion (extracellular to periplasm)
   Deoxyguanosine [extracellular space] ⇌ Deoxyguanosine [periplasm]

23. Deoxyinosine transport via diffusion (extracellular to periplasm)
   Deoxyinosine [extracellular space] ⇌ Deoxyinosine [periplasm]

24. Ethanol transport via diffusion (extracellular to periplasm)
   Ethanol [extracellular space] ⇌ Ethanol [periplasm]
   Genes: WP_034716019.1 or WP_034719017.1

25. Iron (II) transport via diffusion (extracellular to periplasm)
   Fe2+ [extracellular space] ⇌ Fe2+ [periplasm]
   Genes: WP_034716019.1 or WP_034719017.1

26. Iron (III) transport via diffusion (extracellular to periplasm)
   Fe3+ [extracellular space] ⇌ Fe3+ [periplasm]
   Genes: WP_034716019.1 or WP_034719017.1

27. Formate transport via diffusion (extracellular to periplasm)
   Formate [extracellular space] ⇌ Formate [periplasm]
   Genes: WP_034716019.1 or WP_034719017.1

28. D-fructose transport via diffusion (extracellular to periplasm)
   D-Fructose [extracellular space] ⇌ D-Fructose [periplasm]

29. D-glucose 1-phosphate transport via diffusion
   D-Glucose 1-phosphate [extracellular space] ⇌ D-Glucose 1-phosphate [periplasm]

30. D-galactose 1-phosphate transport via diffusion (extracellular to periplasm)
   Alpha-D-Galactose 1-phosphate [extracellular space] ⇌ Alpha-D-Galactose 1-phosphate [periplasm]

31. D-galactose transport via diffusion (extracellular to periplasm)
   D-Galactose [extracellular space] ⇌ D-Galactose [periplasm]

32. D-gluconate transport via diffusion (extracellular to periplasm)
   D-Gluconate [extracellular space] ⇌ D-Gluconate [periplasm]

33. Glucose transport via diffusion (extracellular to periplasm)
   D-Glucose [extracellular space] ⇌ D-Glucose [periplasm]

34. D-glucuronat transport via diffusion (extracellular to periplasm)
   D-Glucuronate [extracellular space] ⇌ D-Glucuronate [periplasm]
   Genes: WP_034716019.1 or WP_034719017.1

35. L-glutamine transport via diffusion (extracellular to periplasm)
   L-Glutamine [extracellular space] ⇌ L-Glutamine [periplasm]

36. Glycine betaine transport via diffusion (extracellular to periplasm)
   Glycine betaine [extracellular space] ⇌ Glycine betaine [periplasm]

37. Glycerol transport via diffusion (extracellular to periplasm)
   Glycerol [extracellular space] ⇌ Glycerol [periplasm]
   Genes: WP_034716019.1 or WP_034719017.1

38. Guanosine transport via diffusion (extracellular to periplasm)
   Guanosine [extracellular space] ⇌ Guanosine [periplasm]

39. Glutathione transport via diffusion (extracellular to periplasm)
   Reduced glutathione [extracellular space] ⇌ Reduced glutathione [periplasm]

40. H2O transport via diffusion (extracellular to periplasm)
   H2O [extracellular space] ⇌ H2O [periplasm]
   Genes: WP_034716019.1 or WP_034716611.1 or WP_034719017.1 (can also be spontaneous)

41. Hydrogen transport via diffusion (extracellular to periplasm)
   H2 [extracellular space] ⇌ H2 [periplasm]
   Genes: WP_034716019.1 or WP_034719017.1

42. Proton transport via diffusion (extracellular to periplasm)
   H+ [extracellular space] ⇌ H+ [periplasm]
   Genes: WP_034716019.1 or WP_034719017.1

43. Hypoxanthine transport via diffusion (extracellular to periplasm)
   Hypoxanthine [extracellular space] ⇌ Hypoxanthine [periplasm]
   Genes: WP_034716019.1 or WP_034719017.1

44. L-isoleucine transport via diffusion (extracellular to periplasm)
   L-Isoleucine [extracellular space] ⇌ L-Isoleucine [periplasm]
   Genes: WP_034716019.1 or WP_034719017.1

45. Indole transport via diffusion (extracellular to periplasm)
   Indole [extracellular space] ⇌ Indole [periplasm]

46. Potassium transport via diffusion (extracellular to periplasm)
   Potassium [extracellular space] ⇌ Potassium [periplasm]
   Genes: WP_034716019.1 or WP_034719017.1

47. L-alanyl-L-glutamate transport via diffusion (extracellular to periplasm)
   L-alanine-L-glutamate [extracellular space] ⇌ L-alanine-L-glutamate [periplasm]

48. Lactose transport via diffusion (extracellular to periplasm)
   Lactose [extracellular space] ⇌ Lactose [periplasm]

49. L-leucine transport via diffusion (extracellular to periplasm)
   L-Leucine [extracellular space] ⇌ L-Leucine [periplasm]
   Genes: WP_034716019.1 or WP_034719017.1

50. Malate transport via diffusion (extracellular to periplasm)
   L-Malate [extracellular space] ⇌ L-Malate [periplasm]

51. Methanol transport via diffusion (extracellular to periplasm)
   Methanol [extracellular space] ⇌ Methanol [periplasm]
   Genes: WP_034716019.1 or WP_034719017.1

52. Magnesium (Mg+2) transport via diffusion (extracellular to periplasm)
   Magnesium [extracellular space] ⇌ Magnesium [periplasm]
   Genes: WP_034716019.1 or WP_034719017.1

53. Sodium transport via diffusion (extracellular to periplasm)
   Sodium [extracellular space] ⇌ Sodium [periplasm]
   Genes: WP_034716019.1 or WP_034719017.1

54. Ammonia transport via diffusion (extracellular to periplasm)
   Ammonium [extracellular space] ⇌ Ammonium [periplasm]
   Genes: WP_034716019.1 or WP_034719017.1 (can also be spontaneous)

55. Nickel transport via diffusion (extracellular to periplasm)
   Nickel [extracellular space] ⇌ Nickel [periplasm]
   Genes: WP_034716019.1 or WP_034719017.1

56. NMN transport via diffusion (extracellular to periplasm)
   NMN [extracellular space] ⇌ NMN [periplasm]

57. Nitrite transport via diffusion (extracellular to periplasm)
   Nitrite [extracellular space] ⇌ Nitrite [periplasm]
   Genes: WP_034716019.1 or WP_034719017.1

58. Nitrate transport via diffusion (extracellular to periplasm)
   Nitrate [extracellular space] ⇌ Nitrate [periplasm]
   Genes: WP_034716019.1 or WP_034719017.1

59. Phosphate transport via diffusion (extracellular to periplasm)
   Phosphate [extracellular space] ⇌ Phosphate [periplasm]
   Genes: WP_034716019.1 or WP_034719017.1

60. Propionate transport via diffusion
   Propionate (n-C3:0) [extracellular space] ⇌ Propionate (n-C3:0) [periplasm]
   Genes: WP_034716019.1 or WP_034719017.1

61. L-Prolinylglycine transport via diffusion (extracellular to periplasm)
   L-Prolinylglycine [extracellular space] ⇌ L-Prolinylglycine [periplasm]

62. Pyruvate transport via diffusion (extracellular to periplasm)
   Pyruvate [extracellular space] ⇌ Pyruvate [periplasm]
   Genes: WP_034716019.1 or WP_034719017.1

63. Raffinose transport transport via diffusion extracellular to periplasm
   Raffinose [extracellular space] ⇌ Raffinose [periplasm]
   Genes: WP_034719881.1

64. Ribose transport via diffusion (extracellular to periplasm)
   D-Ribose [extracellular space] ⇌ D-Ribose [periplasm]

65. Shikimate transport via diffusion (extracellular to periplasm)
   Shikimate [extracellular space] ⇌ Shikimate [periplasm]

66. Sulfate transport via diffusion (extracellular to periplasm)
   Sulfate [extracellular space] ⇌ Sulfate [periplasm]
   Genes: WP_034716019.1 or WP_034719017.1

67. Succinate transport via diffusion (extracellular to periplasm)
   Succinate [extracellular space] ⇌ Succinate [periplasm]

68. D-tartrate transport via diffusion (extracellular to periplasm)
   D-tartrate [extracellular space] ⇌ D-tartrate [periplasm]

69. Taurine transport via diffusion (extracellular to periplasm)
   Taurine [extracellular space] ⇌ Taurine [periplasm]
   Genes: WP_034716019.1 or WP_034719017.1

70. L-valine transport via diffusion (extracellular to periplasm)
   L-Valine [extracellular space] ⇌ L-Valine [periplasm]
   Genes: WP_034716019.1 or WP_034719017.1

71. Zinc (Zn+2) transport via diffusion (extracellular to periplasm)
   Zinc [extracellular space] ⇌ Zinc [periplasm]
   Genes: WP_034716019.1 or WP_034719017.1

Genes: WP_034716019.1, WP_034719017.1, WP_034719881.1, WP_034716611.1